Thiamine metabolism in Campylobacter coli JV20
Subsystem of AGORA2 Campylobacter coli JV20, a genome-scale metabolic model of Campylobacter coli JV20, version 2.01. It holds 8 reactions and 12 genes.

- 5-amino-1-(5-phospho-D-ribosyl)imidazole + H2O => 4-Amino-5-hydroxymethyl-2-methylpyrimidine + glycolaldehyde + 0.5 O2 + phosphate in the cytosol. 4-amino-5-hydroxymethyl-2-methylpyrimidine synthetase, encoded by 864566.3.peg.1381. MetaNetX MNXR80464.
- 4-Amino-5-hydroxymethyl-2-methylpyrimidine + ATP => 4-Amino-2-methyl-5-phosphomethylpyrimidine + ADP + H+ in the cytosol. hydroxymethylpyrimidine kinase (ATP) (EC 2.7.1.49), encoded by 864566.3.peg.254. MetaNetX MNXR2985.
- 4-Amino-2-methyl-5-phosphomethylpyrimidine + ATP => 2-Methyl-4-amino-5-hydroxymethylpyrimidine diphosphate + ADP in the cytosol. phosphomethylpyrimidine kinase (EC 2.7.4.7), encoded by 864566.3.peg.254. MetaNetX MNXR69768.
- 2-Methyl-4-amino-5-hydroxymethylpyrimidine diphosphate + 4-Methyl-5-(2-phosphoethyl)-thiazole + H+ => Diphosphate + Thiamin monophosphate in the cytosol. thiamine-phosphate diphosphorylase (EC 2.5.1.3), encoded by 864566.3.peg.255 or 864566.3.peg.306. MetaNetX MNXR55960.
- ATP + Thiamin monophosphate => ADP + Thiamine diphosphate in the cytosol. thiamine-phosphate kinase (EC 2.7.4.16), encoded by 864566.3.peg.619.
- 5-amino-1-(5-phospho-D-ribosyl)imidazole + H2O + NAD+ => 4-Amino-2-methyl-5-phosphomethylpyrimidine + 2 Formate + 3 H+ + NADH in the cytosol. 4-amino-2-methyl-5-phosphomethylpyrimidine synthetase, encoded by 864566.3.peg.1381. MetaNetX MNXR68362.
- ATP + L-cysteine + 1-deoxy-D-xylulose 5-phosphate + L-tyrosine => 4-Hydroxy-benzyl alcohol + 4-Methyl-5-(2-phosphoethyl)-thiazole + L-alanine + AMP + CO2 + H2O + H+ + Diphosphate in the cytosol. thiazole phosphate synthesis, encoded by (864566.3.peg.1156 and 864566.3.peg.302 and 864566.3.peg.303 and 864566.3.peg.304 and 864566.3.peg.305) or (864566.3.peg.302 and 864566.3.peg.303 and 864566.3.peg.304 and 864566.3.peg.305 and 864566.3.peg.450). MetaNetX MNXR69971.
- H2O + Thiamin => 4-Amino-5-hydroxymethyl-2-methylpyrimidine + 4-Methyl-5-(2-hydroxyethyl)-thiazole + H+ in the cytosol. thiaminase (EC 3.5.99.2), encoded by 864566.3.peg.1366. MetaNetX MNXR5106.